One subsystem of KBase model GCF_000299355.1, a genome-scale metabolic model of Gottschalkia acidurici 9a: 3 reactions and 3 genes.
The model file names no subsystems; reactions are grouped by the subsystem or pathway that their identifiers have in BiGG, VMH, KEGG or MetaCyc, so a group may be only a fragment of its pathway.

1. D-erythrose 4-phosphate:NAD+ oxidoreductase, EC 1.2.1.72
   H2O + NAD + D-Erythrose4-phosphate → NADH + 2 H+ + 4-Phosphoerythronate  (cytosol)
   Genes: CURI_RS05500

2. O-Phospho-4-hydroxy-L-threonine phospho-lyase (adding water), EC 4.2.3.1
   H2O + 4-(Phosphonooxy)-threonine → Phosphate + 4-Hydroxy-L-threonine  (cytosol)
   Genes: CURI_RS00335

3. Pyridoxal 5-phosphate synthase
   L-Glutamine + Glyceraldehyde3-phosphate + D-Ribulose5-phosphate → 3 H2O + Phosphate + Pyridoxal phosphate + L-Glutamate + H+  (cytosol)
   Genes: CURI_RS08900

Subsystem: Vitamin B6 metabolism